AGORA2 Acinetobacter baumannii Naval 2: Fructose and mannose metabolism
Organism: Acinetobacter baumannii Naval 2
3 reactions and 4 genes.

1. D-Fructose 1-Phosphate D-Glyceraldehyde-3-Phosphate-Lyase, EC 4.1.2.13
   D-Fructose 1-phosphate <-> Dihydroxyacetone phosphate + D-Glyceraldehyde  (cytosol)
   Genes: ACINNAV2_RS18065
   Rhea 30854; KEGG R02568; MetaNetX MNXR99460

2. Phosphomannomutase, EC 5.4.2.8
   D-Mannose 1-phosphate <-> D-Mannose 6-phosphate  (cytosol)
   Genes: ACINNAV2_RS14975 or ACINNAV2_RS20805
   Rhea 11143; KEGG R01818; MetaNetX MNXR101729

3. Mannose-6-Phosphate Isomerase, EC 5.3.1.8
   D-Mannose 6-phosphate <-> D-Fructose 6-phosphate  (cytosol)
   Genes: ACINNAV2_RS14625
   KEGG R01819; MetaNetX MNXR101382

Genes: ACINNAV2_RS18065, ACINNAV2_RS14625, ACINNAV2_RS14975, ACINNAV2_RS20805